Pathway: Benzoate degradation - Mycobacterium tuberculosis Beijing/NITR203
KEGG pathway mtj00362
Organism: Mycobacterium tuberculosis Beijing/NITR203 (Prokaryotes > Bacteria > Actinomycetota > Mycobacterium)
The steps and any description are KEGG's general ones. This genome's genes are matched to them by orthology.
Class: Metabolism > Xenobiotics biodegradation and metabolism

[Reactions]
2-Hydroxy-2,4-pentadienoate => 4-Hydroxy-2-oxopentanoate. 2-Hydroxy-2,4-pentadienoate + H2O <=> 4-Hydroxy-2-oxopentanoate (R02601, EC 4.2.1.80). Catalysed by 2-keto-4-pentenoate hydratase: J112_19040.
4-Hydroxy-2-oxopentanoate => Acetaldehyde + Pyruvate. Acetaldehyde + Pyruvate <=> 4-Hydroxy-2-oxopentanoate (R00750, EC 4.1.3.39). Catalysed by 4-hydroxy 2-oxovalerate aldolase: J112_18655, J112_19030.
Acetaldehyde <=> Acetyl-CoA. Acetaldehyde + CoA + NAD+ <=> Acetyl-CoA + NADH + H+ (R00228, EC 1.2.1.10). Catalysed by acetaldehyde dehydrogenase: J112_19035.
3-Oxoadipyl-CoA => Succinyl-CoA + Acetyl-CoA. Succinyl-CoA + Acetyl-CoA <=> CoA + 3-Oxoadipyl-CoA (R00829, EC 2.3.1.16). Catalysed by acetyl-CoA acyltransferase: J112_14935.
2-Carboxy-2,5-dihydro-5-oxofuran-2-acetate <=> 2-Oxo-2,3-dihydrofuran-5-acetate. 2-Carboxy-2,5-dihydro-5-oxofuran-2-acetate <=> 2-Oxo-2,3-dihydrofuran-5-acetate + CO2 (R03470, EC 4.1.1.44). Catalysed by 4-carboxymuconolactone decarboxylase: J112_04145.
3-Hydroxypimeloyl-CoA => 3-Oxopimeloyl-CoA. 3-Hydroxypimeloyl-CoA + NAD+ <=> 3-Oxopimeloyl-CoA + NADH + H+ (R05305, EC 1.1.1.35). Catalysed by 3-hydroxyacyl-CoA dehydrogenase / enoyl-CoA hydratase / 3-hydroxybutyryl-CoA epimerase: J112_04625.
3-Oxopimeloyl-CoA => Glutaryl-CoA. 3-Oxopimeloyl-CoA + CoA <=> Glutaryl-CoA + Acetyl-CoA (R05586, EC 2.3.1.16). Catalysed by acetyl-CoA acyltransferase: J112_14935.
Glutaryl-CoA => Crotonoyl-CoA. Glutaryl-CoA + Electron-transferring flavoprotein <=> Crotonoyl-CoA + Reduced electron-transferring flavoprotein + CO2 (R02488, EC 1.3.8.6). Catalysed by glutaryl-CoA dehydrogenase: J112_02135.
Crotonoyl-CoA => (S)-3-Hydroxybutanoyl-CoA. (S)-3-Hydroxybutanoyl-CoA <=> Crotonoyl-CoA + H2O (R03026, EC 4.2.1.17). Catalysed by enoyl-CoA hydratase: J112_05780, J112_13330, J112_07905, J112_16280; 3-hydroxyacyl-CoA dehydrogenase / enoyl-CoA hydratase / 3-hydroxybutyryl-CoA epimerase: J112_04625.
(S)-3-Hydroxybutanoyl-CoA => Acetoacetyl-CoA. (S)-3-Hydroxybutanoyl-CoA + NADP+ <=> Acetoacetyl-CoA + NADPH + H+ (R01976, EC 1.1.1.157). Catalysed by 3-hydroxybutyryl-CoA dehydrogenase: J112_02490, J112_09150.
Acetoacetyl-CoA => Acetyl-CoA. 2 Acetyl-CoA <=> CoA + Acetoacetyl-CoA (R00238, EC 2.3.1.16, 2.3.1.9). Catalysed by acetyl-CoA C-acetyltransferase: J112_18965, J112_19090, J112_19145, J112_05800, J112_01320, J112_07130, J112_04935, J112_09950; acetyl-CoA acyltransferase: J112_14935.
